beta-Alanine metabolism in Levilactobacillus brevis
Subsystem of Lactobacillus brevis strain TMW 1.2108 (Tjmoutinho/Lactobacillus), a genome-scale metabolic model of Levilactobacillus brevis. It holds 3 reactions and 6 genes.
The model file names no subsystems; reactions are grouped by the subsystem or pathway that their identifiers have in BiGG, VMH, KEGG or MetaCyc, so a group may be only a fragment of its pathway.

1. N-Acetyl-beta-alanine amidohydrolase, EC 3.5.1.21
   H2O + N-Acetyl-beta-alanine ⇌ Acetate + beta-Alanine  (cytosol)
   Genes: 1580__SBML_DOTwSBML_DOT__peg_._633

2. 3-aminopropanal:NAD+ oxidoreductase, EC 1.2.1.-, 1.2.1.19, 1.2.1.3
   NADH + 2 H+ + beta-Alanine ⇌ H2O + NAD + 3-Aminopropanal  (cytosol)
   Genes: 1580__SBML_DOTwSBML_DOT__peg_._137

3. L-aspartate 1-carboxy-lyase (beta-alanine-forming), EC 4.1.1.11, 4.1.1.15
   L-Aspartate + H+ → CO2 + beta-Alanine  (cytosol)
   Genes: 1580__SBML_DOTwSBML_DOT__peg_._117 or 1580__SBML_DOTwSBML_DOT__peg_._2070 or 1580__SBML_DOTwSBML_DOT__peg_._2801 or 1580__SBML_DOTwSBML_DOT__peg_._2847

Genes: 1580__SBML_DOTwSBML_DOT__peg_._633, 1580__SBML_DOTwSBML_DOT__peg_._117, 1580__SBML_DOTwSBML_DOT__peg_._2070, 1580__SBML_DOTwSBML_DOT__peg_._2801, 1580__SBML_DOTwSBML_DOT__peg_._2847, 1580__SBML_DOTwSBML_DOT__peg_._137